SRR9206197.asm1 (Gibbons-Lab/2021_microbiome_course_data): Valine, leucine, and isoleucine metabolism
Organism: an organism or community that the file does not name
21 reactions and 21 genes.
The model file names no subsystems; reactions are grouped by the subsystem or pathway that their identifiers have in BiGG, VMH, KEGG or MetaCyc, so a group may be only a fragment of its pathway.

1. Dihydroxy-acid dehydratase (2,3-dihydroxy-3-methylbutanoate), EC 4.2.1.9
   (R)-2,3-Dihydroxy-3-methylbutanoate → 3-Methyl-2-oxobutanoate + H2O  (cytosol)
   Genes: k141_162_243
   Rhea 24809, 24810; KEGG R04441; MetaNetX MNXR97358

2. 2-isopropylmalate synthase, EC 2.3.3.13
   3-Methyl-2-oxobutanoate + Acetyl-CoA + H2O → 3-Carboxy-3-hydroxy-4-methylpentanoate + Coenzyme A + H+  (cytosol)
   Genes: k141_91_55 or k141_91_58
   Rhea 21524, 21525; KEGG R01213; MetaNetX MNXR100879

3. 2-isopropylmalate hydratase, EC 4.2.1.33
   2-Isopropylmaleate + H2O ⇌ 3-Carboxy-3-hydroxy-4-methylpentanoate  (cytosol)
   Genes: k141_91_56 or k141_91_57 or (k141_91_56 and k141_91_57)
   Rhea 16293, 16294; KEGG R03968; MetaNetX MNXR100826

4. Valine transaminase, EC 2.6.1.42, 2.6.1.6
   2-Oxoglutarate + L-Valine ⇌ 3-Methyl-2-oxobutanoate + L-Glutamate  (cytosol)
   Genes: k141_68_59 or k141_99_29
   Rhea 24813, 24814; KEGG R01214; MetaNetX MNXR96230

5. Valine-pyruvate aminotransferase, EC 2.6.1.66
   3-Methyl-2-oxobutanoate + L-Alanine ⇌ Pyruvate + L-Valine  (cytosol)
   Genes: k141_151_32
   Rhea 22912, 22913; KEGG R01215; MetaNetX MNXR105217

6. 2-aceto-2-hydroxybutanoate synthase, EC 2.2.1.6
   2-Oxobutanoate + H+ + Pyruvate → (S)-2-Aceto-2-hydroxybutanoate + CO2  (cytosol)
   Genes: k141_141_21 or k141_162_242 or k141_65_48 or k141_91_18 or (k141_162_242 and k141_65_48) or (k141_65_48 and k141_91_18)
   Rhea 27654, 27655; KEGG R08648; MetaNetX MNXR95260

7. Ketol-acid reductoisomerase (2-Acetolactate), EC 1.1.1.86
   (S)-2-Aceto-2-hydroxybutanoate + H+ + Nicotinamide adenine dinucleotide phosphate - reduced ⇌ (R)-2,3-Dihydroxy-3-methylpentanoate + Nicotinamide adenine dinucleotide phosphate  (cytosol)
   Genes: k141_162_239
   Rhea 13493, 13494; MetaNetX MNXR100902

8. Dihydroxy-acid dehydratase (2,3-dihydroxy-3-methylpentanoate), EC 4.2.1.9
   (R)-2,3-Dihydroxy-3-methylpentanoate → (S)-3-Methyl-2-oxopentanoate + H2O  (cytosol)
   Genes: k141_162_243
   Rhea 27694, 27695; KEGG R05070; MetaNetX MNXR97359

9. Isoleucine transaminase, EC 2.6.1.42
   2-Oxoglutarate + L-Isoleucine ⇌ (S)-3-Methyl-2-oxopentanoate + L-Glutamate  (cytosol)
   Genes: k141_68_59
   Rhea 24801, 24802; KEGG R02199; MetaNetX MNXR96228

10. Leucine transaminase, EC 2.6.1.42, 2.6.1.6, 2.6.1.67
   2-Oxoglutarate + L-Leucine ⇌ 4-Methyl-2-oxopentanoate + L-Glutamate  (cytosol)
   Genes: k141_68_59
   Rhea 18321, 18322; KEGG R01090; MetaNetX MNXR96229

11. Leucine transaminase (irreversible), EC 2.6.1.42, 2.6.1.6, 2.6.1.67
   4-Methyl-2-oxopentanoate + L-Glutamate → 2-Oxoglutarate + L-Leucine  (cytosol)
   Genes: k141_68_101
   Rhea 18321, 18322; KEGG R01090; MetaNetX MNXR96229

12. Acetolactate synthase, EC 2.2.1.6
   H+ + 2 Pyruvate → (S)-2-Acetolactate + CO2  (cytosol)
   Genes: k141_141_21 or k141_162_242 or k141_65_48 or k141_91_18 or (k141_162_242 and k141_65_48) or (k141_65_48 and k141_91_18)
   Rhea 25249, 25250; KEGG R00226; MetaNetX MNXR95271

13. Ketol-acid reductoisomerase (2,3-dihydroxy-3-methylbutanoate), EC 1.1.1.383, 1.1.1.86
   (R)-2,3-Dihydroxy-3-methylbutanoate + Nicotinamide adenine dinucleotide phosphate ⇌ (S)-2-Acetolactate + H+ + Nicotinamide adenine dinucleotide phosphate - reduced  (cytosol)
   Genes: k141_162_239
   Rhea 22068, 22069; KEGG R04439; MetaNetX MNXR97523

14. IBHH
   2 methylbutyraldehyde + Nicotinamide adenine dinucleotide - reduced ⇌ H+ + Isobutanol + Nicotinamide adenine dinucleotide  (cytosol)
   Genes: k141_7_89

15. 3-isopropylmalate dehydrogenase, EC 1.1.1.85
   3-Carboxy-2-hydroxy-4-methylpentanoate + Nicotinamide adenine dinucleotide → 3-Carboxy-4-methyl-2-oxopentanoate + H+ + Nicotinamide adenine dinucleotide - reduced  (cytosol)
   Genes: k141_162_236 or k141_91_54
   Rhea 10892, 10893; KEGG R04426; MetaNetX MNXR100878

16. 2-Oxo-4-methyl-3-carboxypentanoate decarboxylation, EC 1.1.1.85
   3-Carboxy-4-methyl-2-oxopentanoate + H+ → 4-Methyl-2-oxopentanoate + CO2  (cytosol)
   Genes: k141_162_236 or k141_91_54 (can also be spontaneous)
   Rhea 25078, 25079; KEGG R01652; MetaNetX MNXR102180

17. 3-isopropylmalate dehydratase, EC 4.2.1.33
   3-Carboxy-2-hydroxy-4-methylpentanoate ⇌ 2-Isopropylmaleate + H2O  (cytosol)
   Genes: k141_91_56 or k141_91_57 or (k141_91_56 and k141_91_57)
   Rhea 10676, 10677; KEGG R04001; MetaNetX MNXR100827

18. Isovaleryl CoA synthetase
   3-Methylbutanoic acid + ATP + Coenzyme A → AMP + Isovaleryl-CoA + Diphosphate  (cytosol)
   Genes: k141_109_23

19. MB2CFO
   Flavin adenine dinucleotide oxidized + 2-methylbutanoyl-CoA → Trans-2-Methylbut-2-enoyl-CoA + Flavin adenine dinucleotide reduced + 4 H+  (cytosol)
   Genes: k141_91_3

20. L-threonine deaminase, EC 4.3.1.19
   L-Threonine → 2-Oxobutanoate + Ammonium  (cytosol)
   Genes: k141_162_242 or k141_16_48 or k141_33_20
   Rhea 22108, 22109; KEGG R00996; MetaNetX MNXR104714

21. Isoleucine biosynthesi step i
   2-Oxobutanoate + Hydroxy ethyl Thiamin diphosphate → (S)-2-Aceto-2-hydroxybutanoate + Thiamine diphosphate  (cytosol)
   Genes: k141_162_242
   MetaNetX MNXR105294